KBase model GCF_000019845.1: Oxidative Phosphorylation
Organism: Beijerinckia indica subsp. indica ATCC 9039
11 reactions and 24 genes.
The model file names no subsystems; reactions are grouped by the subsystem or pathway that their identifiers have in BiGG, VMH, KEGG or MetaCyc, so a group may be only a fragment of its pathway.

1. hydrogenase (ubiquinone-8: 2 protons) (rxn10118_c0), EC 1.18.99.1
   2 H+ [cytosol] + H2 [cytosol] + Ubiquinone-8 [cytosol] -> 2 H+ [extracellular space] + Ubiquinol-8 [cytosol]
   Genes: (BIND_RS05840 and BIND_RS05845) or (BIND_RS12525 and BIND_RS12530 and BIND_RS16690 and BIND_RS12510 and BIND_RS05850 and BIND_RS12505)

2. succinate dehyrdogenase (rxn10126_c0)
   FADH2 + Ubiquinone-8 -> FAD + H+ + Ubiquinol-8  (cytosol)
   Genes: (BIND_RS02790 and BIND_RS13870 and BIND_RS15625 and BIND_RS13860) or BIND_RS13880 or BIND_RS13875

3. quinone reductase (rxn08976_c0), EC 1.6.5.2, 1.6.5.3
   NADH + H+ + 2-Demethylmenaquinone 8 -> NAD + 2-Demethylmenaquinol 8  (cytosol)
   Genes: BIND_RS01635

4. NAD(P) transhydrogenase (rxn10125_c0), EC 1.6.1.1
   NADH [cytosol] + NADP [cytosol] + 2 H+ [extracellular space] <-> NAD [cytosol] + NADPH [cytosol] + 2 H+ [cytosol]
   Genes: BIND_RS18000 and BIND_RS17995 and BIND_RS17990

5. Nitrate reductase (Ubiquinol-8) (rxn10120_c0), EC 1.7.99.4
   2 H+ [cytosol] + Nitrate [cytosol] + Ubiquinol-8 [cytosol] -> H2O [cytosol] + 2 H+ [extracellular space] + Nitrite [cytosol] + Ubiquinone-8 [cytosol]
   Genes: BIND_RS09965

6. Nitrate reductase (Menaquinol-8) (rxn10121_c0)
   2 H+ [cytosol] + Nitrate [cytosol] + Menaquinol 8 [cytosol] <-> H2O [cytosol] + 2 H+ [extracellular space] + Nitrite [cytosol] + Menaquinone 8 [cytosol]
   Genes: BIND_RS09970 or BIND_RS09965

7. NADH dehydrogenase (menaquinone-8 & 0 protons) (rxn08971_c0), EC 1.6.5.3
   NADH + H+ + Menaquinone 8 -> NAD + Menaquinol 8  (cytosol)
   Genes: BIND_RS01635

8. cytochrome oxidase bd (menaquinol-8: 2 protons) (rxn10806_c0)
   0.5 O2 [cytosol] + 2 H+ [cytosol] + Menaquinol 8 [cytosol] -> H2O [cytosol] + 2 H+ [extracellular space] + Menaquinone 8 [cytosol]
   Genes: BIND_RS00790 or BIND_RS16690 or BIND_RS00785 or BIND_RS16685 or BIND_RS13880

9. glycerol-3-phosphate dehydrogenase (menaquinone-8) (rxn08557_c0), EC 1.1.99.5
   Glycerol-3-phosphate + Menaquinone 8 -> Glycerone-phosphate + Menaquinol 8  (cytosol)
   Genes: BIND_RS01920

10. Hydrogenase (menaquinone8: 2 protons) (rxn10119_c0), EC 1.18.99.1
   2 H+ [cytosol] + H2 [cytosol] + Menaquinone 8 [cytosol] -> 2 H+ [extracellular space] + Menaquinol 8 [cytosol]
   Genes: BIND_RS05840 and BIND_RS05845

11. Hydrogenase (Demethylmenaquinone-8: 2 protons) (rxn10117_c0), EC 1.18.99.1
   2 H+ [cytosol] + H2 [cytosol] + 2-Demethylmenaquinone 8 [cytosol] -> 2 H+ [extracellular space] + 2-Demethylmenaquinol 8 [cytosol]
   Genes: BIND_RS05840 and BIND_RS05845